One subsystem of 355276.3 (emmamglass/PATHGENN), a genome-scale metabolic model of Leptospira borgpetersenii serovar Hardjo-bovis str. L550: 9 reactions and 14 genes.
The model file names no subsystems; reactions are grouped by the subsystem or pathway that their identifiers have in BiGG, VMH, KEGG or MetaCyc, so a group may be only a fragment of its pathway.
Gene identifiers with a prefix, such as lbl:LBL_2304, appear to be sequence matches in KEGG and can belong to other species.

1. ATP:carbamate phosphotransferase, EC 2.7.2.2
   Carbamate + ATP <=> ADP + Carbamoylphosphate  (cytosol)
   Genes: lbl:LBL_2304 or haxi:HAALTHF_04080n or lbj:LBJ_2119 or ctc:CTC_01706

2. Hydroxylamine Reductase (Nadh), EC 1.7.1.10, 1.7.99.1
   Hydroxylamine + NADH + 2 H+ => H2O + NAD + NH3  (cytosol)
   Genes: cle:Clole_1194

3. ethylnitronate:oxygen 2-oxidoreductase (nitrite-forming), EC 1.13.12.16
   Ethylnitronate + O2 + H+ + FMNH2 <=> H2O + FMN + Acetaldehyde + Nitrite  (cytosol)
   Genes: lbj:LBJ_1721 or lbl:LBL_1940

4. ammonium-hydroxide:NADP+ oxidoreductase, EC 1.7.1.4
   Nitrite + 3 NADH + 4 H+ => NH4OH + H2O + 3 NAD  (cytosol)
   Genes: tim:GMBLW1_29770

5. ammonia:ferricytochrome-c oxidoreductase, EC 1.7.2.2
   2 H2O + NH3 + 6 Cytochrome c3+ <=> 7 H+ + Nitrite + 6 Cytochrome c2+  (cytosol)
   Genes: fcl:A4G17_00490

6. Nitrite Reductase (No-Forming), EC 1.7.2.1
   H+ + Nitrite + Cytochrome c2+ <=> NO + H2O + Cytochrome c3+  (cytosol)
   Genes: tos:Theos_1053 or lbj:LBJ_1103

7. Nitric-Oxide:Oxidized Azurin Oxidoreductase, EC 1.7.2.1
   Oxidized azurin + H2O + NO <=> Reduced azurin + H+ + Nitrite  (cytosol)
   Genes: tos:Theos_1053 or lbj:LBJ_1103

8. reduced ferredoxin:dinitrogen oxidoreductase (ATP-hydrolysing), EC 1.18.6.1
   N2 + 16 H2O + 16 ATP + 8 Reducedferredoxin <=> 16 ADP + 16 Phosphate + 2 NH3 + 6 H+ + 8 Oxidizedferredoxin + H2  (cytosol)
   Genes: metf:CFE53_03355 or ceu:A7L45_06245 or mmt:Metme_1460

9. Nitrite Reductase (Nad(P)H), EC 1.7.1.4
   2 H2O + 3 NADP + NH3 => 3 NADPH + 4 H+ + Nitrite  (cytosol)

Subsystem: Nitrogen metabolism